CDP-archaeol biosynthesis in an organism or community that the file does not name
Subsystem of SGB_008 (petemeng/metagenomics-best-practices), a genome-scale metabolic model of an organism or community that the file does not name. It holds 4 reactions and 2 genes.

- Geranylgeranyl diphosphate + sn-3-O-(Geranylgeranyl)glycerol 1-phosphate → PPi + H+ + 2,3-Bis-O-(geranylgeranyl)glycerol 1-phosphate in the cytosol. Geranylgeranyl diphosphate:sn-3-O-(geranylgeranyl)glycerol 1-phosphate geranylgeranyltransferase (EC 2.5.1.42), encoded by SGB_008__k141_46989_1.
- 3-hydroxy-geranylgeranyl diphosphate + (S)-3-O-geranylgeranylglyceryl phosphate → PPi + 2-O-(3’-hydroxy)geranyl-3-O-geranyl-sn-glycerol in the cytosol. 2-O-(3’-hydroxy)geranyl-3-O-geranyl-sn-glycerol synthase (EC 2.5.1.42), encoded by SGB_008__k141_46989_1.
- NAD + DL-Glyceryl 1-phosphate ⇌ 2 H+ + NADH + Glycerone-phosphate in the cytosol. sn-Glycerol-1-phosphate:NAD 2-oxidoreductase (EC 1.1.1.261), encoded by SGB_008__k141_34898_5.
- NADP + DL-Glyceryl 1-phosphate ⇌ 2 H+ + NADPH + Glycerone-phosphate in the cytosol. sn-Glycerol-1-phosphate:NADP 2-oxidoreductase (EC 1.1.1.261), encoded by SGB_008__k141_34898_5.

Genes: SGB_008__k141_46989_1, SGB_008__k141_34898_5